Citric Acid Cycle in an organism or community that the file does not name
Subsystem of SRR9206002.asm1 (Gibbons-Lab/2021_microbiome_course_data), a genome-scale metabolic model of an organism or community that the file does not name. It holds 16 reactions and 17 genes.
The model file names no subsystems; reactions are grouped by the subsystem or pathway that their identifiers have in BiGG, VMH, KEGG or MetaCyc, so a group may be only a fragment of its pathway.

reaction | equation | compartment | EC | gene rule | PMID
Oxoglutarate dehydrogenase (dihydrolipoamide S-succinyltransferase) | CoA + S Succinyldihydrolipoamide => Dihydrolipoamide + Succinyl-CoA | cytosol | 2.3.1.61 | k141_43_33 or k141_7_97 | -
Succinyl-CoA synthetase (ADP-forming) | ATP + CoA + Succinate <=> ADP + Phosphate + Succinyl-CoA | cytosol | 6.2.1.5 | k141_36_28 or (k141_43_12 and k141_43_13) | -
FRD | FADH2 + Fumarate => FAD + Succinate | cytosol | 1.3.5.1 | k141_22_41 | -
Fumarate reductase | Fumarate + Menaquinol 8 => Menaquinone 8 + Succinate | cytosol | - | k141_22_41 | -
Fumarate reductase | 2-Demethylmenaquinol 8 + Fumarate => 2-Demethylmenaquinone 8 + Succinate | cytosol | 1.3.99.1 | k141_22_41 | -
Fumarase | Fumarate + H2O <=> L-Malate | cytosol | 4.2.1.2 | k141_30_1 | -
Malate dehydrogenase | L-Malate + NAD+ <=> H+ + NADH + Oxaloacetate | cytosol | 1.1.1.299, 1.1.1.37 | k141_43_292 | -
Citrate synthase | Acetyl-CoA + H2O + Oxaloacetate => Citrate + CoA + H+ | cytosol | 2.3.3.1, 2.3.3.16, 2.3.3.3 | k141_43_154 | -
Aconitate hydratase | Citrate <=> Isocitrate | cytosol | 4.2.1.3 | k141_16_89 or k141_7_80 | -
Aconitase (half-reaction B, Isocitrate hydro-lyase) | Cis-Aconitate + H2O <=> Isocitrate | cytosol | 4.2.1.3 | k141_16_89 or k141_16_90 or k141_7_80 | -
Isocitrate dehydrogenase (NADP) | Isocitrate + NADP+ <=> 2-Oxoglutarate + CO2 + NADPH | cytosol | 1.1.1.42 | k141_15_99 | -
2-Oxogluterate dehydrogenase | 2-Oxoglutarate + CoA + NAD+ => CO2 + NADH + Succinyl-CoA | cytosol | 1.2.1.52, 1.2.4.2, 1.8.1.4, 2.3.1.61 | k141_43_33 or k141_43_35 or (k141_43_32 and k141_43_33) or (k141_43_32 and k141_43_33 and k141_43_35) | -
MNXR84838 | 2-Oxoglutarate + CoA + 2 Oxidized ferredoxin => CO2 + 2 Reduced ferredoxin + H+ + Succinyl-CoA | cytosol | - | k141_43_32 | -
2 oxoglutarate decarboxylase | 2-Oxoglutarate + H+ => CO2 + Succinic semialdehyde | cytosol | 4.1.1.71 | k141_15_325 or k141_43_32 | -
Aconitase (half-reaction A, Citrate hydro-lyase) | Citrate <=> Cis-Aconitate + H2O | cytosol | 4.2.1.3 | k141_16_89 or k141_16_90 or k141_7_80 | -
Succinate dehydrogenase | FADH2 + Fumarate => FAD + Succinate | cytosol | 1.3.5.1 | k141_22_41 or k141_41_67 | -